A KEGG organism pathway
Organism: Lactiplantibacillus plantarum WCFS1 (Prokaryotes > Bacteria > Bacilli > Lactiplantibacillus)
Derived from the reference map by orthology, which does not show that the pathway is active here.

Reactions:
  L-Tyrosine <=> 3-(4-Hydroxyphenyl)pyruvate. L-Tyrosine + 2-Oxoglutarate <=> 3-(4-Hydroxyphenyl)pyruvate + L-Glutamate (R00734, EC 2.6.1.9). Catalysed by histidinol-phosphate aminotransferase: hisC (lp_2551).
  Prephenate => 3-(4-Hydroxyphenyl)pyruvate. Prephenate + NAD+ <=> 3-(4-Hydroxyphenyl)pyruvate + CO2 + NADH + H+ (R01728, EC 1.3.1.12). Catalysed by prephenate dehydrogenase: tyrA (lp_2034).

The pathway described above: Novobiocin biosynthesis - Lactiplantibacillus plantarum WCFS1
KEGG pathway lpl00401
Class: Metabolism > Biosynthesis of other secondary metabolites
